One subsystem of AGORA2 Bacillus cereus MSX A12, a genome-scale metabolic model of Bacillus cereus MSX A12, version 2.01: 19 reactions and 54 genes.

1. alpha-amino acid:NADP+ oxidoreductase (deaminating)
   alpha-Amino acid + H2O + NADP+ <=> 2-Oxocarboxylate + NADPH + Ammonium  (cytosol)
   Genes: WP_001162675.1 or II7_RS00480

2. L-amino-aicd:NAD+ oxidoreductase (deaminating)
   H2O + L-2-Amino acid + NAD+ <=> 2-Oxocarboxylate + NADH + Ammonium  (cytosol)
   Genes: WP_001162675.1 or II7_RS00480

3. 2-Oxo-acid carboxy-lyase
   2-Oxocarboxylate + H+ <=> Aldehyde + CO2  (cytosol)
   Genes: II7_RS09185

4. primary_alcohol:NAD+ oxidoreductase
   Primary alcohol + NAD+ <=> Aldehyde + H+ + NADH  (cytosol)
   Genes: WP_000546064.1 or WP_000645253.1 or II7_RS19385 or WP_000437340.1 or WP_000644320.1 or II7_RS10175 or WP_001158497.1 or II7_RS08560 or II7_RS06060

5. D-Amino acid:pyruvate aminotransferase
   D-Amino acid + H+ + Pyruvate <=> 2-Oxocarboxylate + D-alanine  (cytosol)
   Genes: WP_000648392.1 or WP_000312961.1

6. ADP:alpha-D-aldose-1-phosphate adenylyltransferase
   ADP + beta-L-Aldose 1-phosphate <=> ADP-aldose + phosphate  (cytosol)
   Genes: WP_000108788.1

7. Amide hydrolase
   Amide + H2O <=> R total + Ammonium  (cytosol)
   Genes: (II7_RS28215 or WP_000234086.1 or II7_RS10040 or WP_001071202.1 or WP_000436684.1 or II7_RS23405) or (WP_000285211.1 or II7_RS02875 or WP_000337574.1) or (WP_000844674.1 or WP_000346245.1 or II7_RS05280 or II7_RS08130 or WP_000768703.1 or II7_RS06395)

8. cyclic 2,3-diphosphoglycerate synthase
   2,3-bisphosphonato-D-glycerate(5-) + ATP + H+ <=> ADP + Cyclic 2,3-bisphospho-D-glycerate + phosphate  (cytosol)
   Genes: WP_000488386.1 or II7_RS26800

9. 2-Deoxyribonucleoside triphosphate:oxydized-thioredoxin 2-oxidoreductase
   2-Deoxyribonucleoside triphosphate + H2O + Oxidized thioredoxin <=> Ribonucleoside triphosphate + Reduced thioredoxin  (cytosol)
   Genes: WP_000939613.1

10. D-Glyceraldehyde 3-phosphate phosphatase
   L-arginine + Glyceraldehyde 3-phosphate <=> H+ + L-N2-(2-Carboxyethyl)arginine + phosphate  (cytosol)
   Genes: WP_000413260.1 or II7_RS26110 or WP_000411260.1 or II7_RS25870

11. Carboxylic Acid Dissociation, EC 4.2.1.1
   CO2 + H2O <=> H+ + Bicarbonate  (cytosol)
   Genes: II7_RS05875 or WP_000838159.1 or II7_RS21465

12. Peptidylproline Cis-Trans-Isomerase, EC 5.2.1.8
   Peptidylproline-(Omega=0) <=> Peptidylproline-(Omega=180)  (cytosol)
   Genes: WP_000710070.1 or WP_001214227.1

13. alcohol:NAD+ oxidoreductase
   2-Hydroxymethylnaphthalene + NAD+ <=> 2-Naphthaldehyde + H+ + NADH  (cytosol)
   Genes: II7_RS19385 or WP_000546064.1 or WP_000645253.1 or WP_000437340.1 or WP_000644320.1 or II7_RS10175 or II7_RS06060 or WP_001158497.1 or II7_RS08560

14. alcohol:NAD+ oxidoreductase
   1-Hydroxymethylnaphthalene + NAD+ <=> 1-Naphthaldehyde + H+ + NADH  (cytosol)
   Genes: WP_000645253.1 or WP_000546064.1 or II7_RS19385 or WP_000437340.1 or II7_RS10175 or WP_000644320.1 or WP_001158497.1 or II7_RS08560 or II7_RS06060

15. [Acetyl-CoA carboxylase] phosphate phosphohydrolase
   [Acetyl-CoA carboxylase] phosphate + H2O <=> [Acetyl-CoA carboxylase] + H+ + phosphate  (cytosol)
   Genes: WP_000531487.1 or WP_000832384.1

16. Peroxidase (Multiple Substrates), EC 1.11.1.21, 1.11.1.6, 1.11.1.7
   Hydrogen peroxide + methanol => formaldehyde + 2 H2O  (cytosol)
   Genes: II7_RS15255 or WP_000392237.1 or WP_000500346.1 or WP_001002149.1 or II7_RS06530 or II7_RS05945 or WP_001069152.1

17. Secondary_alcohol:NAD+ oxidoreductase
   Secondary alcohol + NAD+ <=> H+ + Ketone + NADH  (cytosol)
   Genes: WP_000437340.1 or II7_RS19385 or WP_000546064.1 or WP_000645253.1 or II7_RS06060 or II7_RS08560 or WP_001158497.1 or WP_000644320.1 or II7_RS10175

18. CTP:D-Tagatose 6-Phosphate 1-Phosphotransferase
   D-tagatofuranose 6-phosphate(2-) + CTP <=> D-tagatofuranose 1,6-bisphosphate(4-) + CDP + H+  (cytosol)
   Genes: WP_000148224.1 or II7_RS29175 or II7_RS29170

19. ITP:D-Tagatose 6-Phosphate 1-Phosphotransferase
   D-tagatofuranose 6-phosphate(2-) + ITP(3-) <=> D-tagatofuranose 1,6-bisphosphate(4-) + H+ + IDP(3-)  (cytosol)
   Genes: WP_000148224.1 or II7_RS29170 or II7_RS29175

Genes: WP_001162675.1, II7_RS00480, WP_000108788.1, II7_RS28215, WP_000234086.1, II7_RS10040, WP_001071202.1, WP_000436684.1, II7_RS23405, WP_000285211.1, II7_RS02875, WP_000337574.1, WP_000844674.1, WP_000346245.1, II7_RS05280, II7_RS08130, WP_000768703.1, II7_RS06395, WP_000488386.1, II7_RS26800, WP_000939613.1, WP_000413260.1, II7_RS26110, WP_000411260.1, II7_RS25870, II7_RS05875, WP_000838159.1, II7_RS21465, WP_000710070.1, WP_001214227.1, II7_RS09185, II7_RS19385, WP_000546064.1, WP_000645253.1, WP_000437340.1, WP_000644320.1, II7_RS10175, II7_RS06060, WP_001158497.1, II7_RS08560, WP_000531487.1, WP_000832384.1, II7_RS15255, WP_000392237.1, WP_000500346.1, WP_001002149.1, II7_RS06530, II7_RS05945, WP_001069152.1, WP_000648392.1, WP_000312961.1, WP_000148224.1, II7_RS29175, II7_RS29170

Subsystem: Miscellaneous